A KEGG organism pathway
Organism: Wolbachia endosymbiont of Culex quinquefasciatus Pel (Prokaryotes > Bacteria > Alphaproteobacteria > Wolbachia)
Projected from a reference pathway through KEGG orthologs, so not all of it need apply to this organism.

Reaction sequence 1 (genes listed for only part of it)
Step 1: L-Glutamate => L-Glutamyl-tRNA(Glu). tRNA(Glu) + L-Glutamate + ATP <=> L-Glutamyl-tRNA(Glu) + Diphosphate + AMP (R05578, EC 6.1.1.17). Catalysed by glutamyl-tRNA synthetase: gltX (WP0166), gltX (WP0615).
Step 2: L-Glutamyl-tRNA(Glu) => (S)-4-Amino-5-oxopentanoate. Reaction R04109. No gene is listed for this step.
Step 3: (S)-4-Amino-5-oxopentanoate => 5-Aminolevulinate. Reaction R02272. No gene is listed for this step.
Step 4: 5-Aminolevulinate => Porphobilinogen. 2 5-Aminolevulinate <=> Porphobilinogen + 2 H2O (R00036, EC 4.2.1.24). Catalysed by porphobilinogen synthase: hemB (WP1097).
Step 5: Porphobilinogen => Hydroxymethylbilane. 4 Porphobilinogen + H2O <=> Hydroxymethylbilane + 4 Ammonia (R00084, EC 2.5.1.61). Catalysed by hydroxymethylbilane synthase: hemC (WP0474).
Step 6: Hydroxymethylbilane => Uroporphyrinogen III. Hydroxymethylbilane <=> Uroporphyrinogen III + H2O (R03165, EC 4.2.1.75). Catalysed by uroporphyrinogen-III synthase: WP1128.
Step 7: Uroporphyrinogen III => Coproporphyrinogen III. Uroporphyrinogen III <=> Coproporphyrinogen III + 4 CO2 (R03197, EC 4.1.1.37). Catalysed by uroporphyrinogen decarboxylase: hemE (WP0843).
Step 8: Coproporphyrinogen III => Protoporphyrinogen IX. Coproporphyrinogen III + Oxygen <=> Protoporphyrinogen IX + 2 CO2 + 2 H2O (R03220, EC 1.3.3.3). Catalysed by coproporphyrinogen III oxidase: WP0965.
Step 9: Protoporphyrinogen IX => Protoporphyrin. Protoporphyrinogen IX + 3 Acceptor <=> Protoporphyrin + 3 Reduced acceptor (R12605, EC 1.3.99.-). Catalysed by protoporphyrinogen IX oxidase: WP0085.
Step 10: Protoporphyrin => Heme. Protoporphyrin + Fe2+ <=> Heme + 2 H+ (R00310, EC 4.98.1.1). Catalysed by protoporphyrin/coproporphyrin ferrochelatase: hemH (WP0751).

Further reactions
Coproporphyrin III => Fe-coproporphyrin III. Fe-coproporphyrin III + 2 H+ <=> Coproporphyrin III + Fe2+ (R11329, EC 4.99.1.9). Catalysed by protoporphyrin/coproporphyrin ferrochelatase: hemH.
Glycine => 5-Aminolevulinate. Succinyl-CoA + Glycine <=> 5-Aminolevulinate + CoA + CO2 (R00830, EC 2.3.1.37). Catalysed by 5-aminolevulinate synthase: hemA (WP0778).
Uroporphyrinogen I => Coproporphyrinogen I. Uroporphyrinogen I <=> Coproporphyrinogen I + 4 CO2 (R04972, EC 4.1.1.37). Catalysed by uroporphyrinogen decarboxylase: hemE.
Fe2+ => Fe3+. Oxygen + 4 Fe2+ + 4 H+ <=> 4 Fe3+ + 2 H2O (R00078, EC 1.16.3.1). Catalysed by bacterioferritin: bfr (WP0209).
Heme => Heme O. Heme + H2O + trans,trans-Farnesyl diphosphate <=> Heme O + Diphosphate (R07411, EC 2.5.1.141). Catalysed by heme o synthase: ctaB (WP0081).
Heme O => Heme A. Heme O + H2O + 2 Acceptor <=> Heme A + 2 Reduced acceptor (R07412, EC 1.17.99.9). Catalysed by heme a synthase: WP0618.

This pathway is Porphyrin metabolism - Wolbachia endosymbiont of Culex quinquefasciatus Pel.
KEGG pathway wpi00860
Class: Metabolism > Metabolism of cofactors and vitamins
